Alanine, aspartate and glutamate metabolism in Moraxella catarrhalis (strain RH4)
Subsystem of Path2Models BMID000000141520, a genome-scale metabolic model of Moraxella catarrhalis (strain RH4). It holds 28 reactions and 36 genes.
The model assigns no subsystems; reactions are grouped by the KEGG pathway of their KEGG reaction, so a group may be only a fragment of its pathway. Arrows are two-way because the pipeline did not curate directions.

reaction | equation | compartment | EC | gene rule | PMID
5-phosphoribosylamine:diphosphate phospho-alpha-D-ribosyltransferase (glutamate-amidating) | H2O + L-glutamine zwitterion + 5-phosphoribosyl diphosphate <=> diphosphate(3-) + 5-phosphonato-D-ribosylaminium(1-) + L-glutamate | intracellular | 2.4.2.14 | MCR_0925 or MetaCyc_GHBK_948_MONOMER | -
hydrogen-carbonate:L-glutamine amido-ligase (ADP-forming, carbamate-phosphorylating) | H2O + 2 ATP + L-glutamine zwitterion + bicarbonate <=> 2 H(+) + carbamoyl phosphate(2-) + 2 ADP + L-glutamate + phosphate | intracellular | 6.3.5.5 | MCR_1119 or MCR_1126 or MetaCyc_GHBK_1145_MONOMER or MetaCyc_GHBK_1151_MONOMER | -
carbamoyl-phosphate:L-aspartate carbamoyltransferase | H(+) + N-carbamoyl-L-aspartate(2-) + phosphate <=> carbamoyl phosphate(2-) + L-aspartate(1-) | intracellular | 2.1.3.2 | MCR_0404 or MetaCyc_GHBK_419_MONOMER | -
IMP:L-aspartate ligase (GDP-forming) | H(+) + IMP(2-) + L-aspartate(1-) + GTP <=> 2 H(+) + GDP(2-) + N(6)-(1,2-dicarboxylatoethyl)-AMP(4-) + phosphate | intracellular | 6.3.4.4 | MCR_0807 or MetaCyc_GHBK_830_MONOMER | -
N6-(1,2-dicarboxyethyl)AMP AMP-lyase (fumarate-forming) | AMP + fumarate(2-) <=> N(6)-(1,2-dicarboxylatoethyl)-AMP(4-) | intracellular | 4.3.2.2 | MCR_0594 or MetaCyc_GHBK_613_MONOMER | -
L-Asparagine amidohydrolase | NH4(+) + L-aspartate(1-) <=> L-asparagine zwitterion + H2O | intracellular | 3.5.1.1, 3.5.1.38, 3.5.5.4 | MCR_1242 or MetaCyc_GHBK_1269_MONOMER | -
L-aspartate:ammonia ligase (AMP-forming) | H(+) + diphosphate(3-) + AMP + L-asparagine zwitterion <=> NH4(+) + ATP + L-aspartate(1-) | intracellular | 6.3.1.1, 6.3.5.4 | MCR_1242 or MetaCyc_GHBK_1455_MONOMER | -
L-Aspartic acid:oxygen oxidoreductase (deaminating) | H2O + dioxygen + L-aspartate(1-) <=> NH4(+) + hydrogen peroxide + oxaloacetate | intracellular | 1.4.3.15, 1.4.3.16, 1.4.3.2 | MCR_0795 | -
L-Glutamate:NADP+ oxidoreductase (deaminating) | H2O + NADP(+) + L-glutamate <=> H(+) + NH4(+) + 2-oxoglutarate + NADPH | intracellular | 1.4.1.13, 1.4.1.2, 1.4.1.3, 1.4.1.4 | MCR_0442 or MetaCyc_GHBK_126_MONOMER or MetaCyc_GHBK_348_MONOMER or MetaCyc_GHBK_458_MONOMER | -
L-Alanine:2-oxoglutarate aminotransferase | pyruvate + L-glutamate <=> 2-oxoglutarate + L-alanine zwitterion | intracellular | 2.6.1.2 | MCR_1128 | -
L-glutamate:NAD+ oxidoreductase (deaminating) | H2O + NAD(+) + L-glutamate <=> H(+) + NADH(2-) + NH4(+) + 2-oxoglutarate | intracellular | 1.4.1.2, 1.4.1.3, 1.4.1.4 | MCR_0442 | -
L-glutamate:NAD+ oxidoreductase (transaminating) | H(+) + NADH(2-) + 2-oxoglutarate + L-glutamine zwitterion <=> NAD(+) + 2 L-glutamate | intracellular | 1.4.1.14 | MCR_0442 | -
L-Glutamate:ammonia ligase (ADP-forming) | H(+) + L-glutamine zwitterion + ADP + phosphate <=> NH4(+) + ATP + L-glutamate | intracellular | 6.3.1.2 | MCR_1090 or MetaCyc_GHBK_1114_MONOMER | -
(S)-1-pyrroline-5-carboxylate:NAD+ oxidoreductase | 2 H2O + (S)-1-pyrroline-5-carboxylate + NAD(+) <=> H(+) + NADH(2-) + L-glutamate | intracellular | 1.5.1.-, 1.5.1.12 | MCR_0915 | -
(S)-1-pyrroline-5-carboxylate:NADP+ oxidoreductase | 2 H2O + (S)-1-pyrroline-5-carboxylate + NADP(+) <=> H(+) + NADPH + L-glutamate | intracellular | 1.5.1.12 | MCR_0915 or MetaCyc_GHBK_938_MONOMER | -
L-glutamine:D-fructose-6-phosphate isomerase (deaminating) | L-glutamine zwitterion + beta-D-fructofuranose 6-phosphate(2-) <=> 2-ammonio-2-deoxy-D-glucopyranose 6-phosphate(1-) + L-glutamate | intracellular | 2.6.1.16 | MCR_1798 or MetaCyc_GHBK_1855_MONOMER | -
L-Glutamine amidohydrolase | H2O + L-glutamine zwitterion <=> NH4(+) + L-glutamate | intracellular | 1.4.1.13, 1.4.7.1, 3.5.1.2, 3.5.1.38, 4.3.3.6, 6.3.5.4, 6.3.5.5 | MCR_1090 or MetaCyc_GHBK_126_MONOMER or MetaCyc_GHBK_1145_MONOMER or MetaCyc_GHBK_1151_MONOMER or MetaCyc_GHBK_1455_MONOMER | -
L-aspartate:L-glutamine amido-ligase (AMP-forming) | H2O + ATP + L-glutamine zwitterion + L-aspartate(1-) <=> H(+) + diphosphate(3-) + AMP + L-asparagine zwitterion + L-glutamate | intracellular | 6.3.5.4 | MCR_1242 or MetaCyc_GHBK_1455_MONOMER | -
L-Glutamate:NADP+ oxidoreductase (transaminating) | H(+) + 2-oxoglutarate + L-glutamine zwitterion + NADPH <=> NADP(+) + 2 L-glutamate | intracellular | 1.4.1.13 | MCR_0442 or MetaCyc_GHBK_126_MONOMER | -
L-Aspartate:2-oxoglutarate aminotransferase | oxaloacetate + L-glutamate <=> 2-oxoglutarate + L-aspartate(1-) | intracellular | 2.6.1.1 | MCR_1128 or MetaCyc_GHBK_1154_MONOMER | -
4-aminobutanoate:2-oxoglutarate aminotransferase | 4-oxobutanoate + L-glutamate <=> 4-aminobutanoate + 2-oxoglutarate | intracellular | 2.6.1.19 | MetaCyc_GHBK_1943_MONOMER | -
L-Citrulline:L-aspartate ligase (AMP-forming) | H(+) + diphosphate(3-) + AMP + (N(omega)-L-arginino)succinate(1-) <=> L-citrulline zwitterion + ATP + L-aspartate(1-) | intracellular | 6.3.4.5 | MCR_1330 or MetaCyc_GHBK_1360_MONOMER | -
L-alanine:oxaloacetate aminotransferase | pyruvate + L-aspartate(1-) <=> L-alanine zwitterion + oxaloacetate | intracellular | 2.6.1.12 | MCR_1128 | -
L-Alanine:glyoxylate aminotransferase | pyruvate + glycine <=> L-alanine zwitterion + glyoxylate | intracellular | 2.6.1.44 | MCR_1128 or MetaCyc_GHBK_209_MONOMER | -
L-Alanine:NAD+ oxidoreductase (deaminating) | H2O + L-alanine zwitterion + NAD(+) <=> H(+) + NADH(2-) + NH4(+) + pyruvate | intracellular | 1.4.1.1 | MCR_1128 | -
Succinate-semialdehyde:NAD+ oxidoreductase | 2 H(+) + NADH(2-) + succinate(2-) <=> 4-oxobutanoate + H2O + NAD(+) | intracellular | 1.2.1.16, 1.2.1.24 | MCR_0787 | -
Succinate-semialdehyde:NADP+ oxidoreductase | 2 H(+) + succinate(2-) + NADPH <=> 4-oxobutanoate + H2O + NADP(+) | intracellular | 1.2.1.16, 1.2.1.79 | MCR_0787 or MetaCyc_GHBK_810_MONOMER | -
2-(Nomega-L-arginino)succinate arginine-lyase (fumarate-forming) | L-argininium(1+) + fumarate(2-) <=> (N(omega)-L-arginino)succinate(1-) | intracellular | 4.3.2.1 | MCR_0017 or MetaCyc_GHBK_19_MONOMER | -

Genes: MCR_0925, MetaCyc_GHBK_948_MONOMER, MCR_0594, MetaCyc_GHBK_613_MONOMER, MCR_0807, MetaCyc_GHBK_830_MONOMER, MCR_1119, MCR_1126, MetaCyc_GHBK_1145_MONOMER, MetaCyc_GHBK_1151_MONOMER, MCR_0404, MetaCyc_GHBK_419_MONOMER, MCR_1242, MetaCyc_GHBK_1269_MONOMER, MCR_0795, MCR_1330, MetaCyc_GHBK_1360_MONOMER, MCR_0017, MetaCyc_GHBK_19_MONOMER, MCR_1128, MCR_0787, MetaCyc_GHBK_810_MONOMER, MCR_0442, MetaCyc_GHBK_126_MONOMER, MetaCyc_GHBK_348_MONOMER, MetaCyc_GHBK_458_MONOMER, MCR_1090, MetaCyc_GHBK_1114_MONOMER, MCR_0915, MetaCyc_GHBK_938_MONOMER, MCR_1798, MetaCyc_GHBK_1855_MONOMER, MetaCyc_GHBK_1455_MONOMER, MetaCyc_GHBK_209_MONOMER, MetaCyc_GHBK_1154_MONOMER, MetaCyc_GHBK_1943_MONOMER